One subsystem of AGORA2 Escherichia coli PA40, a genome-scale metabolic model of Escherichia coli PA40, version 2.01: 6 reactions and 4 genes.

reaction | equation | compartment | EC | gene rule | PMID
L-ascorbate 6-phosphate lactonase | L-ascorbate-6-phosphate + H2O => 3-keto-L-gulonate-6-phosphate + H+ | cytosol | 3.1.1.- | BE99_RS00370 | -
galactarate dehydratase | D-Galactarate => 5-Dehydro-4-deoxy-D-glucarate + H2O | cytosol | 4.2.1.42 | BE99_RS05945 | -
5-dehydro-4-deoxyglucarate aldolase | 5-Dehydro-4-deoxy-D-glucarate => 2-Hydroxy-3-oxopropanoate + Pyruvate | cytosol | 4.1.2.20 | BE99_RS05955 | -
2-dehydro-3-deoxyglucarate aldolase (EC 4.1.2.20) | 2-Hydroxy-3-oxopropanoate + Pyruvate <=> 2-Dehydro-3-deoxy-D-glucarate | cytosol | 4.1.2.20 | BE99_RS05955 | -
glucarate dehydratase | D-glucarate(2-) => 5-Dehydro-4-deoxy-D-glucarate + H2O | cytosol | 4.2.1.40 | BE99_RS07635 | -
D-glucarate hydro-lyase | D-glucarate(2-) => 2-Dehydro-3-deoxy-D-glucarate + H2O | cytosol | 4.2.1.40 | BE99_RS07635 | -

Subsystem: Ascorbate and aldarate metabolism